ReBMPyr (HelgeMonsson/MasterThesis): Glyoxylate Metabolism
Organism: Escherichia coli str. K-12 substr. MG1655
5 reactions and 4 genes.
The model file names no subsystems; reactions are grouped by the subsystem or pathway that their identifiers have in BiGG, VMH, KEGG or MetaCyc, so a group may be only a fragment of its pathway.

reaction | equation | compartment | EC | gene rule | PMID
DHGLYH: Dehydroglycine Hydratase | Dehydroglycine + H2O + H+ → Glyoxylate + Ammonium | cytosol | - | none (spontaneous) | -
GLXCL: Glyoxalate carboligase | 2 Glyoxylate + H+ → 2-Hydroxy-3-oxopropanoate + CO2 | cytosol | 4.1.1.47 | gcl [b0507] | -
GLYCLTDx: Glycolate dehydrogenase (NAD) | Glyoxylate + H+ + NADH → Glycolate + NAD+ | cytosol | 1.1.1.26, 1.1.1.29, 1.1.1.79 | ghrB [b3553] or ghrA [b1033] | -
GLYCLTDy: Glycolate dehydrogenase (NADP) | Glyoxylate + H+ + NADPH → Glycolate + NADP+ | cytosol | 1.1.1.79 | ghrA [b1033] or ghrB [b3553] | -
GLYCK: Glycerate kinase | ATP + (R)-Glycerate → 3-Phospho-D-glycerate + ADP + H+ | cytosol | 2.7.1.31 | glxK [b0514] | -

Genes: gcl, glxK, ghrB, ghrA